stearate biosynthesis IV in an organism or community that the file does not name
Subsystem of GCA_013393365.1 (dienerlab/2026_strain_course), a genome-scale metabolic model of an organism or community that the file does not name. It holds 62 reactions and 5 genes.

- (R)-3-Hydroxybutanoyl-[acyl-carrier protein] → H2O + But-2-enoyl-[acyl-carrier protein] in the cytosol. (3R)-3-Hydroxybutanoyl-[acyl-carrier-protein] hydro-lyase (EC 4.2.1.59), no gene assigned.
- (R)-3-Hydroxyacyl-[acyl-carrier protein] ⇌ H2O + But-2-enoyl-[acyl-carrier protein] in the cytosol. 3-hydroxyacyl-[acyl-carrier-protein] dehydratase (n-C4:0) (EC 4.2.1.59), no gene assigned.
- D-3-Hydroxyhexanoyl-[acp] ⇌ H2O + (2E)-Hexenoyl-[acp] in the cytosol. (3R)-3-Hydroxybutanoyl-[acyl-carrier-protein] hydro-lyase (EC 4.2.1.59), no gene assigned.
- R-3-hydroxypalmitoyl-acyl-carrierprotein- ⇌ H2O + (2E)-Hexadecenoyl-[acp] in the cytosol. (3R)-3-Hydroxypalmitoyl-[acyl-carrier-protein] hydro-lyase (EC 4.2.1.59), no gene assigned.
- (R)-3-Hydroxyoctanoyl-[acyl-carrier protein] → H2O + (2E)-Octenoyl-[acp] in the cytosol. (3R)-3-Hydroxybutanoyl-[acyl-carrier-protein] hydro-lyase (EC 4.2.1.59), no gene assigned.
- HMA ⇌ H2O + (2E)-Tetradecenoyl-[acp] in the cytosol. (3R)-3-Hydroxypalmitoyl-[acyl-carrier-protein] hydro-lyase (EC 4.2.1.59), no gene assigned.
- NADP + R-3-hydroxypalmitoyl-acyl-carrierprotein- ⇌ H+ + NADPH + 3-oxohexadecanoyl-acp in the cytosol. (3R)-3-Hydroxypalmitoyl-[acyl-carrier-protein]:NADP+ oxidoreductase (EC 1.1.1.100), encoded by AP022321_1_1104.
- NADP + D-3-Hydroxyhexanoyl-[acp] ⇌ H+ + NADPH + 3-Oxohexanoyl-[acp] in the cytosol. (3R)-3-Hydroxyhexanoyl-[acyl-carrier-protein]:NADP+ oxidoreductase (EC 1.1.1.100), encoded by AP022321_1_1104.
- NADP + (R)-3-Hydroxybutanoyl-[acyl-carrier protein] ⇌ H+ + NADPH + Acetoacetyl-ACP in the cytosol. (3R)-3-Hydroxybutanoyl-[acyl-carrier protein]:NADP+ oxidoreductase (EC 1.1.1.100), encoded by AP022321_1_1104.
- NADP + D-3-Hydroxydodecanoyl-[acp] ⇌ H+ + NADPH + 3-oxododecanoyl-acp in the cytosol. (3R)-3-Hydroxydodecanoyl-[acyl-carrier-protein]:NADP+ oxidoreductase (EC 1.1.1.100), encoded by AP022321_1_1104.
- NADP + (R)-3-Hydroxyoctanoyl-[acyl-carrier protein] ⇌ H+ + NADPH + 3-oxooctanoyl-acp in the cytosol. (3R)-3-Hydroxyoctanoyl-[acyl-carrier-protein]:NADP+ oxidoreductase (EC 1.1.1.100), encoded by AP022321_1_1104.
- NADP + HMA ⇌ H+ + NADPH + 3-oxotetradecanoyl-acp in the cytosol. (3R)-3-Hydroxytetradecanoyl-[acyl-carrier-protein]:NADP+ oxidoreductase (EC 1.1.1.100), encoded by AP022321_1_1104.
- H+ + Octanoyl-ACP + Malonyl-acyl-carrierprotein- → CO2 + 3-oxodecanoyl-acp + ACP in the cytosol. Octanoyl-[acyl-carrier protein]:malonyl-[acyl-carrier-protein] C-acyltransferase (decarboxylating) (EC 2.3.1.179, 2.3.1.41), encoded by AP022321_1_1101 or AP022321_1_1107.
- H+ + NADPH + 3-oxodecanoyl-acp → NADP + (R)-3-Hydroxydecanoyl-[acyl-carrier protein] in the cytosol. (3R)-3-Hydroxydecanoyl-[acyl-carrier-protein]:NADP+ oxidoreductase (EC 1.1.1.100), encoded by AP022321_1_1104.
- (R)-3-Hydroxydecanoyl-[acyl-carrier protein] ⇌ H2O + (2E)-Decenoyl-[acp] in the cytosol. (3R)-3-Hydroxybutanoyl-[acyl-carrier-protein] hydro-lyase (EC 4.2.1.59), no gene assigned.
- H+ + Myristoyl-ACP + Malonyl-acyl-carrierprotein- → CO2 + 3-oxohexadecanoyl-acp + ACP in the cytosol. Tetradecanoyl-[acyl-carrier protein]:malonyl-[acyl-carrier-protein] C-acyltransferase (decarboxylating) (EC 2.3.1.179, 2.3.1.41), encoded by AP022321_1_1101 or AP022321_1_1107.
- H+ + Dodecanoyl-ACP + Malonyl-acyl-carrierprotein- → CO2 + 3-oxotetradecanoyl-acp + ACP in the cytosol. dodecanoyl-[acyl-carrier-protein]:malonyl-[acyl-carrier-protein] C-acyltransferase (decarboxylating) (EC 2.3.1.179, 2.3.1.41), encoded by AP022321_1_1101 or AP022321_1_1107.
- H+ + Butyryl-ACP + Malonyl-acyl-carrierprotein- → CO2 + 3-Oxohexanoyl-[acp] + ACP in the cytosol. butyryl-[acyl-carrier protein]:malonyl-[acyl-carrier-protein] C-acyltransferase (decarboxylating) (EC 2.3.1.179, 2.3.1.41), encoded by AP022321_1_1101 or AP022321_1_1107.
- H+ + Malonyl-acyl-carrierprotein- + Acetyl-ACP → CO2 + Acetoacetyl-ACP + ACP in the cytosol. Acyl-[acyl-carrier-protein]:malonyl-[acyl-carrier-protein] C-acyltransferase (decarboxylating) (EC 2.3.1.179, 2.3.1.41), encoded by AP022321_1_1101 or AP022321_1_1107.
- H+ + Decanoyl-ACP + Malonyl-acyl-carrierprotein- → CO2 + 3-oxododecanoyl-acp + ACP in the cytosol. Decanoyl-[acyl-carrier protein]:malonyl-[acyl-carrier-protein] C-acyltransferase (decarboxylating) (EC 2.3.1.179, 2.3.1.41), encoded by AP022321_1_1101 or AP022321_1_1107.
- H+ + Hexanoyl-ACP + Malonyl-acyl-carrierprotein- → CO2 + 3-oxooctanoyl-acp + ACP in the cytosol. hexanoyl-[acyl-carrier protein]:malonyl-[acyl-carrier-protein] C-acyltransferase (decarboxylating) (EC 2.3.1.179, 2.3.1.41), encoded by AP022321_1_1101 or AP022321_1_1107.
- H+ + NADPH + 4-methyl-3-oxo-hexanoyl-ACP ⇌ NADP + 4-methyl-3-hydroxy-hexanoyl-ACP in the cytosol. 4-methyl-3-oxo-hexanoyl-ACP:NADP+ oxidoreductase (EC 1.1.1.100), encoded by AP022321_1_1104.
- H+ + NADPH + 6-methyl-3-oxo-octanoyl-ACP ⇌ NADP + 6-methyl-3-hydroxy-octanoyl-ACP in the cytosol. 6-methyl-3-oxo-octanoyl-ACP:NADP+ oxidoreductase (EC 1.1.1.100), encoded by AP022321_1_1104.
- H+ + NADPH + 8-methyl-3-oxo-decanoyl-ACP ⇌ NADP + 8-methyl-3-hydroxy-decanoyl-ACP in the cytosol. 8-methyl-3-oxo-decanoyl-ACP:NADP+ oxidoreductase (EC 1.1.1.100), encoded by AP022321_1_1104.
- H+ + NADPH + 10-methyl-3-oxo-dodecanoyl-ACP ⇌ NADP + 10-methyl-3-hydroxy-dodecanoyl-ACP in the cytosol. 10-methyl-3-oxo-dodecanoyl-ACP:NADP+ oxidoreductase (EC 1.1.1.100), encoded by AP022321_1_1104.
- H+ + NADPH + 12-methyl-3-oxo-tetra-decanoyl-ACP ⇌ NADP + 12-methyl-3-hydroxy-tetra-decanoyl-ACP in the cytosol. 12-methyl-3-oxo-tetra-decanoyl-ACP:NADP+ oxidoreductase (EC 1.1.1.100), encoded by AP022321_1_1104.
- H+ + NADPH + 14-methyl-3-oxo-hexa-decanoyl-ACP ⇌ NADP + 14-methyl-3-hydroxy-hexa-decanoyl-ACP in the cytosol. 14-methyl-3-oxo-hexa-decanoyl-ACP:NADP+ oxidoreductase (EC 1.1.1.100), encoded by AP022321_1_1104.
- H+ + NADPH + 5-methyl-3-oxo-hexanoyl-ACP ⇌ NADP + 5-methyl-3-hydroxy-hexanoyl-ACP in the cytosol. 5-methyl-3-oxo-hexanoyl-ACP:NADP+ oxidoreductase (EC 1.1.1.100), encoded by AP022321_1_1104.
- H+ + NADPH + 7-methyl-3-oxo-octanoyl-ACP ⇌ NADP + 7-methyl-3-hydroxy-octanoyl-ACP in the cytosol. 7-methyl-3-oxo-octanoyl-ACP:NADP+ oxidoreductase (EC 1.1.1.100), encoded by AP022321_1_1104.
- H+ + NADPH + 9-methyl-3-oxo-decanoyl-ACP ⇌ NADP + 9-methyl-3-hydroxy-decanoyl-ACP in the cytosol. 9-methyl-3-oxo-decanoyl-ACP:NADP+ oxidoreductase (EC 1.1.1.100), encoded by AP022321_1_1104.
- H+ + NADPH + 11-methyl-3-oxo-dodecanoyl-ACP ⇌ NADP + 11-methyl-3-hydroxy-dodecanoyl-ACP in the cytosol. 11-methyl-3-oxo-dodecanoyl-ACP:NADP+ oxidoreductase (EC 1.1.1.100), encoded by AP022321_1_1104.
- H+ + NADPH + 13-methyl-3-oxo-tetra-decanoyl-ACP ⇌ NADP + 13-methyl-3-hydroxy-tetra-decanoyl-ACP in the cytosol. 13-methyl-3-oxo-tetra-decanoyl-ACP:NADP+ oxidoreductase (EC 1.1.1.100), encoded by AP022321_1_1104.
- H+ + NADPH + 15-methyl-3-oxo-hexa-decanoyl-ACP ⇌ NADP + 15-methyl-3-hydroxy-hexa-decanoyl-ACP in the cytosol. 15-methyl-3-oxo-hexa-decanoyl-ACP:NADP+ oxidoreductase (EC 1.1.1.100), encoded by AP022321_1_1104.
- H+ + NADPH + 4-methyl-3-oxo-pentanoyl-ACP ⇌ NADP + 4-methyl-3-hydroxy-pentanoyl-ACP in the cytosol. 4-methyl-3-oxo-pentanoyl-ACP:NADP+ oxidoreductase (EC 1.1.1.100), encoded by AP022321_1_1104.
- H+ + NADPH + 6-methyl-3-oxo-heptanoyl-ACP ⇌ NADP + 6-methyl-3-hydroxy-heptanoyl-ACP in the cytosol. 6-methyl-3-oxo-heptanoyl-ACP:NADP+ oxidoreductase (EC 1.1.1.100), encoded by AP022321_1_1104.
- H+ + NADPH + 8-methyl-3-oxo-nonanoyl-ACP ⇌ NADP + 8-methyl-3-hydroxy-nonanoyl-ACP in the cytosol. 8-methyl-3-oxo-nonanoyl-ACP:NADP+ oxidoreductase (EC 1.1.1.100), encoded by AP022321_1_1104.
- H+ + NADPH + 10-methyl-3-oxo-undecanoyl-ACP ⇌ NADP + 10-methyl-3-hydroxy-undecanoyl-ACP in the cytosol. 10-methyl-3-oxo-undecanoyl-ACP:NADP+ oxidoreductase (EC 1.1.1.100), encoded by AP022321_1_1104.
- H+ + NADPH + 12-methyl-3-oxo-tridecanoyl-ACP ⇌ NADP + 12-methyl-3-hydroxy-tridecanoyl-ACP in the cytosol. 12-methyl-3-oxo-tridecanoyl-ACP:NADP+ oxidoreductase (EC 1.1.1.100), encoded by AP022321_1_1104.
- H+ + NADPH + 14-methyl-3-oxo-pentadecanoyl-ACP ⇌ NADP + 14-methyl-3-hydroxy-pentadecanoyl-ACP in the cytosol. 14-methyl-3-oxo-pentadecanoyl-ACP:NADP+ oxidoreductase (EC 1.1.1.100), encoded by AP022321_1_1104.
- H+ + NADPH + 3-Oxooctodecanoyl-ACP ⇌ NADP + 3-Hydroxyoctodecanoyl-ACP in the cytosol. 3-Hydroxyoctodecanoyl-ACP:NADP+ oxidoreductase (EC 1.1.1.100), encoded by AP022321_1_1104.
- H2O + Dodecanoyl-ACP → H+ + ACP + ddca in the cytosol. Dodecanoyl-[acyl-carrier-protein] hydrolase (EC 3.1.2.21), encoded by AP022321_1_1231 or AP022321_1_1717.
- R-3-hydroxypalmitoyl-acyl-carrierprotein- ⇌ H2O + 2-Hexadecenoyl-[acyl-carrier protein] in the cytosol. (3R)-3-Hydroxypalmitoyl-[acyl-carrier protein] hydro-lyase (EC 4.2.1.59), no gene assigned.
- H+ + Malonyl-acyl-carrierprotein- + cis-dec-3-enoyl-[acyl-carrier protein] → CO2 + ACP + 3-oxo-cis-dodec-5-enoyl-[acyl-carrier protein] in the cytosol. 3-oxoacyl-[acyl-carrier-protein] synthase (n-C12:1) (EC 2.3.1.179, 2.3.1.41), encoded by AP022321_1_1101.
- H+ + NADPH + 3-oxo-cis-dodec-5-enoyl-[acyl-carrier protein] ⇌ NADP + (R)-3-hydroxy-cis-dodec-5-enoyl-[acyl-carrier protein] in the cytosol. 3-oxoacyl-[acyl-carrier-protein] reductase (n-C12:1) (EC 1.1.1.100), encoded by AP022321_1_1104.
- (R)-3-hydroxy-cis-dodec-5-enoyl-[acyl-carrier protein] → H2O + trans-3-cis-5-dodecenoyl-[acyl-carrier protein] in the cytosol. 3-hydroxyacyl-[acyl-carrier-protein] dehydratase (n-C12:1) (EC 4.2.1.59), no gene assigned.
- H+ + Malonyl-acyl-carrierprotein- + cis-dodec-5-enoyl-[acyl-carrier protein] → CO2 + ACP + 3-oxo-cis-myristol-7-eoyl-[acyl-carrier protein] in the cytosol. 3-oxoacyl-[acyl-carrier-protein] synthase (n-C14:1) (EC 2.3.1.179, 2.3.1.41), encoded by AP022321_1_1101.
- H+ + NADPH + 3-oxo-cis-myristol-7-eoyl-[acyl-carrier protein] ⇌ NADP + (R)-3-hydroxy-cis-myristol-7-eoyl-[acyl-carrier protein] in the cytosol. 3-oxoacyl-[acyl-carrier-protein] reductase (n-C14:1) (EC 1.1.1.100), encoded by AP022321_1_1104.
- (R)-3-hydroxy-cis-myristol-7-eoyl-[acyl-carrier protein] → H2O + trans-3-cis-7-myristoleoyl-[acyl-carrier protein] in the cytosol. 3-hydroxyacyl-[acyl-carrier-protein] dehydratase (n-C14:1) (EC 4.2.1.59), no gene assigned.
- H+ + Malonyl-acyl-carrierprotein- + Tetradecenoyl-ACP → CO2 + ACP + 3-oxo-cis-palm-9-eoyl-[acyl-carrier protein] in the cytosol. 3-oxoacyl-[acyl-carrier-protein] synthase (n-C16:1) (EC 2.3.1.179, 2.3.1.41), encoded by AP022321_1_1101.
- H+ + NADPH + 3-oxo-cis-palm-9-eoyl-[acyl-carrier protein] ⇌ NADP + (R)-3-hydroxy-cis-palm-9-eoyl-[acyl-carrier protein] in the cytosol. 3-oxoacyl-[acyl-carrier-protein] reductase (n-C16:1) (EC 1.1.1.100), encoded by AP022321_1_1104.
- (R)-3-hydroxy-cis-palm-9-eoyl-[acyl-carrier protein] → H2O + trans-3-cis-9-palmitoleoyl-[acyl-carrier protein] in the cytosol. 3-hydroxyacyl-[acyl-carrier-protein] dehydratase (n-C16:1) (EC 4.2.1.59), no gene assigned.
- H+ + Malonyl-acyl-carrierprotein- + Palmitoyl-ACP → CO2 + ACP + 3-Oxooctadecanoyl-[acyl-carrier protein] in the cytosol. 3-oxoacyl-[acyl-carrier-protein] synthase (n-C18:0) (EC 2.3.1.179, 2.3.1.41), encoded by AP022321_1_1101.
- H+ + NADPH + 3-Oxooctadecanoyl-[acyl-carrier protein] ⇌ NADP + R-3-Hydroxyoctadecanoyl-acyl-carrierprotein- in the cytosol. 3-oxoacyl-[acyl-carrier-protein] reductase (n-C18:0) (EC 1.1.1.100), encoded by AP022321_1_1104.
- R-3-Hydroxyoctadecanoyl-acyl-carrierprotein- → H2O + trans-octadec-2-enoyl-[acyl-carrier protein] in the cytosol. 3-hydroxyacyl-[acyl-carrier-protein] dehydratase (n-C18:0) (EC 4.2.1.59), no gene assigned.
- H+ + Malonyl-acyl-carrierprotein- + Hexadecenoyl-ACP → CO2 + ACP + 3-oxo-cis-vacc-11-enoyl-[acyl-carrier protein] in the cytosol. 3-oxoacyl-[acyl-carrier-protein] synthase (n-C18:1) (EC 2.3.1.179, 2.3.1.41), encoded by AP022321_1_1101.
- H+ + NADPH + 3-oxo-cis-vacc-11-enoyl-[acyl-carrier protein] ⇌ NADP + (R)-3-hydroxy-cis-vacc-11-enoyl-[acyl-carrier protein] in the cytosol. 3-oxoacyl-[acyl-carrier-protein] reductase (n-C18:1) (EC 1.1.1.100), encoded by AP022321_1_1104.
- (R)-3-hydroxy-cis-vacc-11-enoyl-[acyl-carrier protein] → H2O + trans-3-cis-11-vacceoyl-[acyl-carrier protein] in the cytosol. 3-hydroxyacyl-[acyl-carrier-protein] dehydratase (n-C18:1) (EC 4.2.1.59), no gene assigned.
- 12 H+ + 8 NADPH + 4 Malonyl-acyl-carrierprotein- + Iso-C6:0 ACP → 4 H2O + 4 CO2 + 8 NADP + 4 ACP + Iso-C14:0 ACP in the cytosol. b-ketoacyl synthetase (Iso-C14:0) (EC 2.3.1.179, 2.3.1.41), encoded by AP022321_1_1101.
- 12 H+ + 8 NADPH + 4 Malonyl-acyl-carrierprotein- + Iso-C7:0 ACP → 4 H2O + 4 CO2 + 8 NADP + 4 ACP + iso-C15:0 ACP in the cytosol. b-ketoacyl synthetase (Iso-C15:0) (EC 2.3.1.179, 2.3.1.41), encoded by AP022321_1_1101.
- 15 H+ + 10 NADPH + 5 Malonyl-acyl-carrierprotein- + Fatty Acid (n-C5:0 ACP) → 5 H2O + 5 CO2 + 10 NADP + 5 ACP + pentadecanoyl-ACP (n-C15:0ACP) in the cytosol. b-ketoacyl synthetase (C15:0) (EC 2.3.1.179, 2.3.1.41), encoded by AP022321_1_1101.
- 15 H+ + 10 NADPH + 5 Malonyl-acyl-carrierprotein- + Iso-C6:0 ACP → 5 H2O + 5 CO2 + 10 NADP + 5 ACP + Iso-C16:0 ACP in the cytosol. b-ketoacyl synthetase (Iso-C16:0) (EC 2.3.1.179, 2.3.1.41), encoded by AP022321_1_1101.
- 18 H+ + 12 NADPH + 6 Malonyl-acyl-carrierprotein- + Fatty Acid (n-C5:0 ACP) → 6 H2O + 6 CO2 + 12 NADP + 6 ACP + heptadecanoyl-ACP (n-C17:0ACP) in the cytosol. b-ketoacyl synthetase (C17:0) (EC 2.3.1.179, 2.3.1.41), encoded by AP022321_1_1101.

Genes: AP022321_1_1104, AP022321_1_1101, AP022321_1_1107, AP022321_1_1231, AP022321_1_1717